reduced_model_S29 (LewisLabUCSD/iCHO3K): GLUTATHIONE METABOLISM
Organism: an organism or community that the file does not name
16 reactions and 20 genes.

reaction | equation | compartment | EC | gene rule | PMID
persulfide dioxygenase | h2o + o2 + s-sulfanylglutathione → proton + reduced glutathione + sulfurous acid | mitochondrion | - | Ethe1 | -
glutathione peroxidase and catalase, mitochondria | 2 reduced glutathione + 3 hydrogen peroxide → 4 h2o + o2 + oxidized glutathione | mitochondrion | - | Gpx4 | -
glutathione:NAD+ oxidoreductase Glutamate metabolism EC:1.8.1.7 | nicotinamide adenine dinucleotide + 2 reduced glutathione ⇌ proton + nicotinamide adenine dinucleotide - reduced + oxidized glutathione | mitochondrion | - | Gsr | -
glutathione peroxidase, mitochondria | 2 reduced glutathione + hydrogen peroxide → 2 h2o + oxidized glutathione | mitochondrion | 1.11.1.9 | Gpx4 or Prdx3 or Gpx1 | -
glutathione peroxidase (e) | hydrogen peroxide + 2 reduced glutathione → 2 h2o + oxidized glutathione | extracellular space | 1.11.1.9 | Gpx3 or Gpx6 or Gpx7 or Gpx2 or Gpx1 | -
gamma-glutamyltranspeptidase Glutathione metabolism EC:3.4.11.4 | h2o + reduced glutathione ⇌ cys gly c5h10n2o3s + l-glutamate(1-) | extracellular space | - | (Ggt5 or Ggt1 or Ggt1 or Ggt7 or Ggt6) or ((Ggt5 or Ggt1 or Ggt1 or Ggt7 or Ggt6) and Ggt1) | -
alanyl aminopeptidase (cys-gly) | h2o + cys gly c5h10n2o3s → glycine + l-cysteine | cytosol | 3.4.11.1, 3.4.11.2, 3.4.11.23 | Anpep | -
Gamma-glutamylcysteine synthetase | atp c10h12n5o13p3 + l-glutamate(1-) + l-cysteine → proton + phosphate + adp c10h12n5o10p2 + gamma-l-glutamyl-l-cysteine | cytosol | 6.3.2.2 | Gclc and Gclm | -
glutathione synthetase | atp c10h12n5o13p3 + glycine + gamma-l-glutamyl-l-cysteine → proton + reduced glutathione + phosphate + adp c10h12n5o10p2 | cytosol | 6.3.2.3 | Gss | -
glutathione peroxidase | hydrogen peroxide + 2 reduced glutathione → 2 h2o + oxidized glutathione | cytosol | - | Gpx2 or Gpx1 or Gpx4 or Gpx7 | -
glutathione:NAD+ oxidoreductase Glutamate metabolism EC:1.8.1.7 | nicotinamide adenine dinucleotide + 2 reduced glutathione ⇌ proton + nicotinamide adenine dinucleotide - reduced + oxidized glutathione | cytosol | - | Gsr | -
glutathione peroxidase and catalase | 3 hydrogen peroxide + 2 reduced glutathione → 4 h2o + o2 + oxidized glutathione | cytosol | - | Gpx2 or Gpx1 or Gpx4 or Gpx7 or Cat | -
g-glutamyltransferase (e) | l-alanine [cytosol] + reduced glutathione [cytosol] → cys gly c5h10n2o3s [extracellular space] + 5 l glutamyl l alanine c8h13n2o5 [extracellular space] | several | - | Ggt1 | -
gamma-glutamylcyclotransferase | 5 l glutamyl l alanine c8h13n2o5 [extracellular space] → l-alanine [cytosol] + 5-oxoproline [cytosol] | several | - | Ggct | -
5-Oxoproline amidohydrolase (ATP-hydrolysing) (ir) | atp c10h12n5o13p3 + 2 h2o + 5-oxoproline → proton + l-glutamate(1-) + phosphate + adp c10h12n5o10p2 | cytosol | - | Oplah | -
gamma-glutamyltranspeptidase Glutathione metabolism EC:3.4.11.4 | h2o + reduced glutathione → l-glutamate(1-) + cys gly c5h10n2o3s | cytosol | - | (Ggt5 or Ggt1 or Ggt1 or Ggt7 or Ggt6) or ((Ggt5 or Ggt1 or Ggt1 or Ggt7 or Ggt6) and Ggt1) | -